Escherichia coli str. K-12 substr. MG1655 merged with RP_model_1_1 (brsynth/rptools): seed:Folate Biosynthesis/Dihydrofolate to Tetrahydrofolate
Organism: Escherichia coli K-12
14 reactions and 12 genes.
The model file names no subsystems; reactions are grouped by the subsystem or pathway that their identifiers have in BiGG, VMH, KEGG or MetaCyc, so a group may be only a fragment of its pathway.

reaction | equation | compartment | EC | gene rule | PMID
R19CADD3A | H2O + dGTP => H(+) + diphosphate + dGMP | cytoplasm | 3.6.1.-, 3.6.1.19, 3.6.1.9 | MAZG_ECOLI or MUTT_ECOLI | -
R2E73F0DF | H2O + 7,8-dihydroneopterin 3'-triphosphate => H(+) + diphosphate + 7,8-dihydroneopterin 3'-phosphate | cytoplasm | 3.6.1.67 | MUTT_ECOLI or NUDB_ECOLI | -
R886517A4 | 7,8-dihydroneopterin 3'-phosphate + H2O => 7,8-dihydroneopterin + phosphate | cytoplasm | 3.6.1.- | - | -
R74A44969 | 7,8-dihydroneopterin => glycolaldehyde + 6-hydroxymethyl-7,8-dihydropterin | cytoplasm | 4.1.2.25 | FOLB_ECOLI | -
R562E14E9 | H2O + dUTP => H(+) + diphosphate + dUMP | cytoplasm | 3.6.1.-, 3.6.1.23, 3.6.1.9 | DUT_ECOLI or NUDI_ECOLI | -
R782807B6 | UTP + H2O => H(+) + diphosphate + UMP | cytoplasm | 3.6.1.8, 3.6.1.9 | MAZG_ECOLI | -
R96290CDA | H(+) + (6S)-10-formyltetrahydrofolate <=> H2O + 5,10-methenyltetrahydrofolate | cytoplasm | 1.5.1.15, 3.5.4.9 | FOLD_ECOLI | -
RA86CA648 | H2O + ITP => H(+) + diphosphate + IMP | cytoplasm | 3.6.1.-, 3.6.1.8, 3.6.1.9 | IXTPA_ECOLI | -
RB9DD83E1 | XTP + H2O => H(+) + diphosphate + XMP | cytoplasm | 3.6.1.-, 3.6.1.66 | IXTPA_ECOLI | -
RC6190B04 | H2O + GTP => H(+) + diphosphate + GMP | cytoplasm | 3.6.1.-, 3.6.1.8, 3.6.1.9 | MAZG_ECOLI or MUTT_ECOLI | -
RD4EBE14B | dITP + H2O => H(+) + diphosphate + dIMP | cytoplasm | 3.6.1.-, 3.6.1.66 | IXTPA_ECOLI | -
RF4F5126C | chorismate + L-glutamine => 4-amino-4-deoxychorismate(1-) + L-glutamate | cytoplasm | 2.6.1.85 | PABA_ECOLI and PABB_ECOLI | -
R6933A465 | 4-amino-4-deoxychorismate(1-) => H(+) + pyruvate + 4-aminobenzoate | cytoplasm | 4.1.3.38 | PABC_ECOLI | -
R35802150 | ATP + L-glutamate + Dihydropteroate => 2 H(+) + 7,8-dihydrofolate + ADP + phosphate | cytoplasm | 6.3.2.12, 6.3.2.17 | FOLC_ECOLI | -

Genes: MAZG_ECOLI, MUTT_ECOLI, NUDB_ECOLI, FOLC_ECOLI, DUT_ECOLI, NUDI_ECOLI, PABC_ECOLI, FOLB_ECOLI, FOLD_ECOLI, IXTPA_ECOLI, PABA_ECOLI, PABB_ECOLI